Exchange and demand reactions in Gardnerella vaginalis JCP8481A
Subsystem of 1261069.4 (emmamglass/bacterialvaginosis_interactions), a genome-scale metabolic model of Gardnerella vaginalis JCP8481A. It holds 68 reactions.

Boundary reactions, extracellular, both ways: Sulfate; UDP-N-acetylglucosamine; L-met-L-ala; L-alanine-D-glutamate-meso-2,6-diaminoheptanedioate-D-alanine; L-ala-L-his; Malonyl-CoA; Mg; Sphinganine 1-phosphate; Ala-Ala; Na+; Selenite; FADH2; K+; L-ala-L-gln; Farnesylfarnesylgeraniol; Citrate; Co3+; Catechol; Ca2+; Supraene; tetracosanoate; L-Cystine; Selenocysteine; Tetrathionate; L-Prolinylglycine; fe3; L-ala-L-leu; TPP; Oxaloacetate; Celloheptaose; dAMP; fructoselysine; Farnesyldiphosphate; 5-Methyltetrahydrofolate; Mn2+; 3MOP; Cl-; Dethiobiotin; 3-Methyl-2-oxobutanoate; Tetradecenoyl-CoA; H2O; H+; methymenaquinol 7; Sulfite; L-Alanine; L-Arginine; L-Asparagine; L-Aspartate; L-Cysteine; L-Glutamine; L-Glutamate; Glycine; L-Histidine; L-Isoleucine; L-Leucine; L-Lysine; L-Methionine; L-Phenylalanine; L-Proline; L-Serine; L-Threonine; L-Tryptophan; L-Tyrosine; L-Valine; D-Glucose; Co2+; Fe2+.

Boundary reactions, cytosol, leaves the system: Biomass.